A KEGG organism pathway
Organism: Listeria ivanovii WSLC3009 (Prokaryotes > Bacteria > Bacilli > Listeria)
Derived from the reference map by orthology, which does not show that the pathway is active here.
Only part of this genome's gene assignments is listed here.

Reaction sequence 1:
1. Dimethylallyl diphosphate + Isopentenyl diphosphate => Geranyl diphosphate. Dimethylallyl diphosphate + Isopentenyl diphosphate <=> Diphosphate + Geranyl diphosphate (R01658, EC 2.5.1.1). Catalysed by geranylgeranyl diphosphate synthase, type II: AX25_07050.
2. Geranyl diphosphate + Isopentenyl diphosphate => trans,trans-Farnesyl diphosphate. Geranyl diphosphate + Isopentenyl diphosphate <=> Diphosphate + trans,trans-Farnesyl diphosphate (R02003, EC 2.5.1.10). Catalysed by geranylgeranyl diphosphate synthase, type II: AX25_07050.
3. trans,trans-Farnesyl diphosphate + Isopentenyl diphosphate => Geranylgeranyl diphosphate. trans,trans-Farnesyl diphosphate + Isopentenyl diphosphate <=> Diphosphate + Geranylgeranyl diphosphate (R02061, EC 2.5.1.29). Catalysed by geranylgeranyl diphosphate synthase, type II: AX25_07050.

Reaction sequence 2 (genes listed for only part of it):
1. Acetyl-CoA <=> Acetoacetyl-CoA. 2 Acetyl-CoA <=> CoA + Acetoacetyl-CoA (R00238, EC 2.3.1.9). Catalysed by acetyl-CoA C-acetyltransferase: AX25_07360.
2. Acetoacetyl-CoA + Acetyl-CoA => (S)-3-Hydroxy-3-methylglutaryl-CoA. (S)-3-Hydroxy-3-methylglutaryl-CoA + CoA <=> Acetyl-CoA + H2O + Acetoacetyl-CoA (R01978, EC 2.3.3.10). Catalysed by hydroxymethylglutaryl-CoA synthase: AX25_07365.
3. (S)-3-Hydroxy-3-methylglutaryl-CoA => (R)-Mevalonate. Reaction R02082.
4. (R)-Mevalonate => (R)-5-Phosphomevalonate. ATP + (R)-Mevalonate <=> ADP + (R)-5-Phosphomevalonate (R02245, EC 2.7.1.36). Catalysed by mevalonate kinase: AX25_00310.
5. (R)-5-Phosphomevalonate => (R)-5-Diphosphomevalonate. ATP + (R)-5-Phosphomevalonate <=> ADP + (R)-5-Diphosphomevalonate (R03245, EC 2.7.4.2). Catalysed by phosphomevalonate kinase: AX25_00320.
6. (R)-5-Diphosphomevalonate => Isopentenyl diphosphate. ATP + (R)-5-Diphosphomevalonate <=> ADP + Orthophosphate + Isopentenyl diphosphate + CO2 (R01121, EC 4.1.1.33). Catalysed by diphosphomevalonate decarboxylase: AX25_00315.
7. Isopentenyl diphosphate <=> Dimethylallyl diphosphate (R01123, EC 5.3.3.2). Catalysed by isopentenyl-diphosphate Delta-isomerase: AX25_07155.

Reaction sequence 3 (genes listed for only part of it):
1. D-Glyceraldehyde 3-phosphate + Pyruvate <=> 1-Deoxy-D-xylulose 5-phosphate. Pyruvate + D-Glyceraldehyde 3-phosphate <=> 1-Deoxy-D-xylulose 5-phosphate + CO2 (R05636, EC 2.2.1.7). Catalysed by 1-deoxy-D-xylulose-5-phosphate synthase: AX25_07060.
2. 1-Deoxy-D-xylulose 5-phosphate => 2-C-Methyl-D-erythritol 4-phosphate. 2-C-Methyl-D-erythritol 4-phosphate + NADP+ <=> 1-Deoxy-D-xylulose 5-phosphate + NADPH + H+ (R05688, EC 1.1.1.267). Catalysed by 1-deoxy-D-xylulose-5-phosphate reductoisomerase: AX25_06820.
3. 2-C-Methyl-D-erythritol 4-phosphate => 4-(Cytidine 5'-diphospho)-2-C-methyl-D-erythritol. 2-C-Methyl-D-erythritol 4-phosphate + CTP <=> 4-(Cytidine 5'-diphospho)-2-C-methyl-D-erythritol + Diphosphate (R05633, EC 2.7.7.60). Catalysed by 2-C-methyl-D-erythritol 4-phosphate cytidylyltransferase: AX25_01370.
4. 4-(Cytidine 5'-diphospho)-2-C-methyl-D-erythritol => 2-Phospho-4-(cytidine 5'-diphospho)-2-C-methyl-D-erythritol. 4-(Cytidine 5'-diphospho)-2-C-methyl-D-erythritol + ATP <=> 2-Phospho-4-(cytidine 5'-diphospho)-2-C-methyl-D-erythritol + ADP (R05634, EC 2.7.1.148). Catalysed by 4-diphosphocytidyl-2-C-methyl-D-erythritol kinase: ipk (AX25_01070).
5. 2-Phospho-4-(cytidine 5'-diphospho)-2-C-methyl-D-erythritol => 2-C-Methyl-D-erythritol 2,4-cyclodiphosphate. Reaction R05637.
6. 2-C-Methyl-D-erythritol 2,4-cyclodiphosphate => 1-Hydroxy-2-methyl-2-butenyl 4-diphosphate. Reaction R08689 or R10859.
7. 1-Hydroxy-2-methyl-2-butenyl 4-diphosphate => Isopentenyl diphosphate. Reaction R05884.
8. Isopentenyl diphosphate <=> Dimethylallyl diphosphate. Reaction R01123 (AX25_07155), as in step 7 of reaction sequence 2.

Further reactions:
- (S)-3-Hydroxy-3-methylglutaryl-CoA <=> (R)-Mevalonate. (R)-Mevalonate + CoA + 2 NAD+ <=> (S)-3-Hydroxy-3-methylglutaryl-CoA + 2 NADH + 2 H+ (R02081, EC 1.1.1.88). Catalysed by hydroxymethylglutaryl-CoA reductase: AX25_04190.
- trans,trans-Farnesyl diphosphate => di-trans,poly-cis-Undecaprenyl diphosphate. trans,trans-Farnesyl diphosphate + 8 Isopentenyl diphosphate <=> di-trans,poly-cis-Undecaprenyl diphosphate + 8 Diphosphate (R06447, EC 2.5.1.31). Catalysed by undecaprenyl diphosphate synthase: AX25_06810.
- trans,trans-Farnesyl diphosphate => all-trans-Heptaprenyl diphosphate. trans,trans-Farnesyl diphosphate + 4 Isopentenyl diphosphate <=> all-trans-Heptaprenyl diphosphate + 4 Diphosphate (R09247, EC 2.5.1.30). Catalysed by heptaprenyl diphosphate synthase component 1: AX25_10240; heptaprenyl diphosphate synthase component 2: AX25_10230.

This pathway is Terpenoid backbone biosynthesis - Listeria ivanovii WSLC3009.
KEGG pathway liw00900
Class: Metabolism > Metabolism of terpenoids and polyketides

Terpenoids, also known as isoprenoids, are a large class of natural products consisting of isoprene (C5) units. There are two biosynthetic pathways, the mevalonate pathway and the non-mevalonate pathway or the MEP/DOXP pathway, for the terpenoid building blocks: isopentenyl diphosphate (IPP) and dimethylallyl diphosphate (DMAPP). The action of prenyltransferases then generates higher-order building blocks: geranyl diphosphate (GPP), farsenyl diphosphate (FPP), and geranylgeranyl diphosphate (GGPP), which are the precursors of monoterpenoids (C10), sesquiterpenoids (C15), and diterpenoids (C20), respectively. Condensation of these building blocks gives rise to the precursors of sterols (C30) and carotenoids (C40). The MEP/DOXP pathway is absent in higher animals and fungi, but in green plants the MEP/DOXP and mevalonate pathways co-exist in separate cellular compartments. The MEP/DOXP pathway, operating in the plastids, is responsible for the formation of essential oil monoterpenes and linalyl acetate, some sesquiterpenes, diterpenes, and carotenoids and phytol. The mevalonate pathway, operating in the cytosol, gives rise to triterpenes, sterols, and most sesquiterpenes.

Modules complete in this genome:
- C10-C20 isoprenoid biosynthesis, bacteria (M00364)
